Phosphonate and phosphinate metabolism in Saccharomyces cerevisiae S288C
Subsystem of model_3HP (SysBioChalmers/workshops), a genome-scale metabolic model of Saccharomyces cerevisiae S288C. It holds 18 reactions and 4 genes.

- choline phosphate + CTP + H+ -> CDP-choline + diphosphate in the cytoplasm. choline phosphate cytididyltransferase (EC 2.7.7.15), encoded by PCT1 [YGR202C].
- CTP + H+ + O-phosphoethanolamine -> CDP-ethanolamine + diphosphate in the cytoplasm. phosphoethanolamine cytidyltransferase (EC 2.7.7.14), encoded by ECT1 [YGR007W].
- diglyceride (1-16:0, 2-16:1) + CDP-ethanolamine -> H+ + CMP + phosphatidylethanolamine (1-16:0, 2-16:1) in the endoplasmic reticulum membrane. ethanolaminephosphotransferase (1-16:0, 2-16:1), ER membrane (EC 2.7.8.1, 2.7.8.2), encoded by EPT1 [YHR123W].
- diglyceride (1-16:1, 2-16:1) + CDP-ethanolamine -> H+ + CMP + phosphatidylethanolamine (1-16:1, 2-16:1) in the endoplasmic reticulum membrane. ethanolaminephosphotransferase (1-16:1, 2-16:1), ER membrane (EC 2.7.8.1, 2.7.8.2), encoded by EPT1 [YHR123W].
- diglyceride (1-18:0, 2-16:1) + CDP-ethanolamine -> H+ + CMP + phosphatidylethanolamine (1-18:0, 2-16:1) in the endoplasmic reticulum membrane. ethanolaminephosphotransferase (1-18:0, 2-16:1), ER membrane (EC 2.7.8.1, 2.7.8.2), encoded by EPT1 [YHR123W].
- diglyceride (1-18:1, 2-16:1) + CDP-ethanolamine -> H+ + CMP + phosphatidylethanolamine (1-18:1, 2-16:1) in the endoplasmic reticulum membrane. ethanolaminephosphotransferase (1-18:1, 2-16:1), ER membrane (EC 2.7.8.1, 2.7.8.2), encoded by EPT1 [YHR123W].
- diglyceride (1-16:0, 2-18:1) + CDP-ethanolamine -> H+ + CMP + phosphatidylethanolamine (1-16:0, 2-18:1) in the endoplasmic reticulum membrane. ethanolaminephosphotransferase (1-16:0, 2-18:1), ER membrane (EC 2.7.8.1, 2.7.8.2), encoded by EPT1 [YHR123W].
- diglyceride (1-16:1, 2-18:1) + CDP-ethanolamine -> H+ + CMP + phosphatidylethanolamine (1-16:1, 2-18:1) in the endoplasmic reticulum membrane. ethanolaminephosphotransferase (1-16:1, 2-18:1), ER membrane (EC 2.7.8.1, 2.7.8.2), encoded by EPT1 [YHR123W].
- diglyceride (1-18:0, 2-18:1) + CDP-ethanolamine -> H+ + CMP + phosphatidylethanolamine (1-18:0, 2-18:1) in the endoplasmic reticulum membrane. ethanolaminephosphotransferase (1-18:0, 2-18:1), ER membrane (EC 2.7.8.1, 2.7.8.2), encoded by EPT1 [YHR123W].
- diglyceride (1-18:1, 2-18:1) + CDP-ethanolamine -> H+ + CMP + phosphatidylethanolamine (1-18:1, 2-18:1) in the endoplasmic reticulum membrane. ethanolaminephosphotransferase (1-18:1, 2-18:1), ER membrane (EC 2.7.8.1, 2.7.8.2), encoded by EPT1 [YHR123W].
- diglyceride (1-16:0, 2-16:1) + CDP-choline -> H+ + CMP + phosphatidylcholine (1-16:0, 2-16:1) in the endoplasmic reticulum membrane. cholinephosphotransferase (1-16:0, 2-16:1), ER membrane (EC 2.7.8.1, 2.7.8.2), encoded by EPT1 [YHR123W] or CPT1 [YNL130C].
- diglyceride (1-16:1, 2-16:1) + CDP-choline -> H+ + CMP + phosphatidylcholine (1-16:1, 2-16:1) in the endoplasmic reticulum membrane. cholinephosphotransferase (1-16:1, 2-16:1), ER membrane (EC 2.7.8.1, 2.7.8.2), encoded by EPT1 [YHR123W] or CPT1 [YNL130C].
- diglyceride (1-18:0, 2-16:1) + CDP-choline -> H+ + CMP + phosphatidylcholine (1-18:0, 2-16:1) in the endoplasmic reticulum membrane. cholinephosphotransferase (1-18:0, 2-16:1), ER membrane (EC 2.7.8.1, 2.7.8.2), encoded by EPT1 [YHR123W] or CPT1 [YNL130C].
- diglyceride (1-18:1, 2-16:1) + CDP-choline -> H+ + CMP + phosphatidylcholine (1-18:1, 2-16:1) in the endoplasmic reticulum membrane. cholinephosphotransferase (1-18:1, 2-16:1), ER membrane (EC 2.7.8.1, 2.7.8.2), encoded by EPT1 [YHR123W] or CPT1 [YNL130C].
- diglyceride (1-16:0, 2-18:1) + CDP-choline -> H+ + CMP + phosphatidylcholine (1-16:0, 2-18:1) in the endoplasmic reticulum membrane. cholinephosphotransferase (1-16:0, 2-18:1), ER membrane (EC 2.7.8.1, 2.7.8.2), encoded by EPT1 [YHR123W] or CPT1 [YNL130C].
- diglyceride (1-16:1, 2-18:1) + CDP-choline -> H+ + CMP + phosphatidylcholine (1-16:1, 2-18:1) in the endoplasmic reticulum membrane. cholinephosphotransferase (1-16:1, 2-18:1), ER membrane (EC 2.7.8.1, 2.7.8.2), encoded by EPT1 [YHR123W] or CPT1 [YNL130C].
- diglyceride (1-18:0, 2-18:1) + CDP-choline -> H+ + CMP + phosphatidylcholine (1-18:0, 2-18:1) in the endoplasmic reticulum membrane. cholinephosphotransferase (1-18:0, 2-18:1), ER membrane (EC 2.7.8.1, 2.7.8.2), encoded by EPT1 [YHR123W] or CPT1 [YNL130C].
- diglyceride (1-18:1, 2-18:1) + CDP-choline -> H+ + CMP + phosphatidylcholine (1-18:1, 2-18:1) in the endoplasmic reticulum membrane. cholinephosphotransferase (1-18:1, 2-18:1), ER membrane (EC 2.7.8.1, 2.7.8.2), encoded by EPT1 [YHR123W] or CPT1 [YNL130C].